flavin biosynthesis II (archaea) in an organism or community that the file does not name
Subsystem of UTI89 (PaulineGHG/aucomana), a genome-scale metabolic model of an organism or community that the file does not name. It holds 5 reactions and 5 genes.

1. 3,4-dihydroxy-2-butanone 4-phosphate synthase (DIOHBUTANONEPSYN-RXN)
   D-ribulose 5-phosphate → H+ + formate + 1-deoxy-L-glycero-tetrulose 4-phosphate  (cytosol)
   Genes: UTI89_C3483

2. 6,7-Dimethyl-8-(1-D-ribityl)lumazine:6,7-dimethyl-8-(1-D-ribityl) (LUMAZINESYN-RXN)
   5-amino-6-(D-ribitylamino)uracil + 1-deoxy-L-glycero-tetrulose 4-phosphate → H+ + 6,7-dimethyl-8-(1-D-ribityl)lumazine + phosphate + 2 H2O  (cytosol)
   Genes: UTI89_C0437

3. riboflavin synthase beta chain (RIBOFLAVIN-SYN-RXN)
   H+ + 2 6,7-dimethyl-8-(1-D-ribityl)lumazine → 5-amino-6-(D-ribitylamino)uracil + riboflavin  (cytosol)
   Genes: (UTI89_C1853) or (UTI89_C0437)

4. ATP:FMN adenylyltransferase (FADSYN-RXN)
   FMN + H+ + ATP ⇌ FAD + diphosphate  (cytosol)
   Genes: UTI89_C0027

5. 2,5-diamino-6-(5-phosphoribitylamino)pyrimidin-4(3H)-one deaminase (RXN-10058)
   H+ + 2,5-diamino-6-(5-phospho-D-ribitylamino)pyrimidin-4(3H)-one + H2O → 5-amino-6-(5-phospho-D-ribitylamino)uracil + ammonium  (cytosol)
   Genes: UTI89_C0436

Genes: UTI89_C3483, UTI89_C0027, UTI89_C0437, UTI89_C1853, UTI89_C0436